# Polyketide sugar unit biosynthesis - Plantactinospora sp. BC1
KEGG pathway plab00523
Organism: Plantactinospora sp. BC1 (Prokaryotes > Bacteria > Actinomycetota > Plantactinospora)
Projected from a reference pathway through KEGG orthologs, so not all of it need apply to this organism.
Class: Metabolism > Metabolism of terpenoids and polyketides

dTDP-L-Rha biosynthesis, Glc-1P => dTDP-L-Rha (module M00793, complete in this genome):
(1) D-Glucose 1-phosphate => dTDP-glucose. dTTP + D-Glucose 1-phosphate <=> Diphosphate + dTDP-glucose (R02328, EC 2.7.7.24). Catalysed by glucose-1-phosphate thymidylyltransferase: rfbA (C6361_03185).
(2) dTDP-glucose => dTDP-4-oxo-6-deoxy-D-glucose. dTDP-glucose <=> dTDP-4-oxo-6-deoxy-D-glucose + H2O (R06513, EC 4.2.1.46). Catalysed by dTDP-glucose 4,6-dehydratase: rfbB (C6361_03180), C6361_18255.
(3) dTDP-4-oxo-6-deoxy-D-glucose <=> dTDP-4-dehydro-beta-L-rhamnose (R06514, EC 5.1.3.13). Catalysed by dTDP-4-dehydrorhamnose 3,5-epimerase: C6361_17480.
(4) dTDP-4-dehydro-beta-L-rhamnose => dTDP-L-rhamnose. dTDP-L-rhamnose + NADP+ <=> dTDP-4-dehydro-beta-L-rhamnose + NADPH + H+ (R02777, EC 1.1.1.133). Catalysed by dTDP-4-dehydrorhamnose reductase: rfbD (C6361_03170).

Further reactions:
dTDP-3,4-dioxo-2,6-dideoxy-D-glucose => dTDP-4-oxo-2,6-dideoxy-D-allose. dTDP-3,4-dioxo-2,6-dideoxy-D-glucose + NADPH + H+ <=> dTDP-4-oxo-2,6-dideoxy-D-allose + NADP+ (R11051, EC 1.1.1.-). Catalysed by NDP-hexose C3-ketoreductase / dTDP-4-oxo-2-deoxy-alpha-D-pentos-2-ene 2,3-reductase: C6361_19570, C6361_20445.
dTDP-3-oxo-4,6-dideoxy-D-glucose => dTDP-3-amino-3,4,6-trideoxy-D-glucose. dTDP-3-oxo-4,6-dideoxy-D-glucose + L-Glutamate <=> dTDP-3-amino-3,4,6-trideoxy-D-glucose + 2-Oxoglutarate (R06426, EC 2.6.1.106). Catalysed by dTDP-3-amino-3,4,6-trideoxy-alpha-D-glucose transaminase: C6361_24070.
dTDP-4-oxo-2-deoxy-alpha-D-pentos-2-ene => dTDP-4-oxo-2-deoxy-beta-L-xylose. dTDP-4-oxo-2-deoxy-alpha-D-pentos-2-ene + NADPH + H+ <=> dTDP-4-oxo-2-deoxy-beta-L-xylose + NADP+ (R11474, EC 1.1.1.-). Catalysed by NDP-hexose C3-ketoreductase / dTDP-4-oxo-2-deoxy-alpha-D-pentos-2-ene 2,3-reductase: C6361_19570, C6361_20445.

Modules complete in this genome:
dTDP-L-Rha biosynthesis, Glc-1P => dTDP-L-Rha (M00793)
